Triacylglycerol Degradation TG(20:0/18:3(9Z,12Z,15Z)/18:3(9Z,12Z,15Z)) (SMP0013551, PW014415)

Organism: Arabidopsis thaliana
Category: Metabolite Pathway / Metabolic

Description:
In higher plants, the primary seed storage reserve is triacylglycerol rather than carbohydrates. Thus, triacylglycerol degradation is an important pathway from which plants obtain energy for growth. First, triacylglycerol lipase, an enzyme localized to the oil body (storage vacuole) membrane, catalyzes the conversion of a triglyceride into a 1,2-diglyceride. Second, the predicted enzyme diglyceride lipase (coloured orange in the image) is theorized to catalyze the conversion of a 1,2-diglyceride iinto a 2-acylglycerol. Third, a 2-acylglycerol is spontaneously converted into a 1-monoglyceride. Fourth, acylhydrolase catalyzes the conversion of a 1-monoglyceride into glycerol. Fifth, glycerol kinase catalyzes the conversion of glycerol into glycerol 3-phosphate. Sixth, glycerol-3-phosphate dehydrogenase (coloured dark green in the image), localized to the mitochondrial inner membrane, catalyzes the conversion of glycerol 3-phosphate into glycerone phosphate.

Reactions:
1. Water + TG(20:0/18:3(9Z,12Z,15Z)/18:3(9Z,12Z,15Z)) => Alpha-Linolenic acid + Hydrogen Ion + DG(20:0/18:3(9Z,12Z,15Z)/0:0); enzyme: triacylglycerol lipase (SDP1); EC 3.1.1.3
2. Water + DG(20:0/18:3(9Z,12Z,15Z)/0:0) => Arachidic acid + MG(0:0/18:3(9Z,12Z,15Z)/0:0) + Hydrogen Ion; enzyme: diglyceride lipase (?); EC 3.1.1.34/3.1.1.79
3. MG(0:0/18:3(9Z,12Z,15Z)/0:0) => MG(18:3(9Z,12Z,15Z)/0:0/0:0); spontaneous
4. Water + MG(18:3(9Z,12Z,15Z)/0:0/0:0) => Glycerol + Alpha-Linolenic acid + Hydrogen Ion; enzyme: acylhydrolase (DSEL); EC 3.1.1.23
5. Glycerol + Adenosine triphosphate <=> Adenosine diphosphate + Hydrogen Ion + Glycerol 3-phosphate; enzyme: glycerol kinase (NHO1); EC 2.7.1.30
6. Transport: Glycerol 3-phosphate [Cytosol] => Glycerol 3-phosphate [Mitochondrial Inner Membrane]; transporter: glycerol 3-phosphate transporter (?)
7. Glycerol 3-phosphate + an electron-transfer quinone => Glycerone phosphate + electron-transfer quinol; enzyme: glycerol-3-phosphate dehydrogenase (SDP6); EC 1.1.5.3

Linked pathways:
diacylglycerol and triacylglycerol biosynthesis via TG(20:0/18:3(9Z,12Z,15Z)/18:3(9Z,12Z,15Z))

Proteins:
glycerol kinase (NHO1, Q9M8L4); acylhydrolase (DSEL, O49523); glycerol 3-phosphate transporter (?, Z0Z000); glycerol-3-phosphate dehydrogenase (SDP6, Q9SS48); diglyceride lipase (?, Z0Z000); triacylglycerol lipase (SDP1, Q9LZA6)

Metabolites:
Adenosine diphosphate; Adenosine triphosphate; Alpha-Linolenic acid; Arachidic acid; DG(20:0/18:3(9Z,12Z,15Z)/0:0); Glycerol; Glycerol 3-phosphate; Glycerone phosphate; Hydrogen Ion; MG(0:0/18:3(9Z,12Z,15Z)/0:0); MG(18:3(9Z,12Z,15Z)/0:0/0:0); TG(20:0/18:3(9Z,12Z,15Z)/18:3(9Z,12Z,15Z)); Water; an electron-transfer quinone; electron-transfer quinol

References:
PMID 22303259, PMID 21477884, PMID 14756771, PMID 12586344, PMID 11130712, PMID 27862469, PMID 11130713